KBase model GCF_001606005.1: Lipopolysaccharide biosynthesis
Organism: Brevibacterium linens
18 reactions.
The model file names no subsystems; reactions are grouped by the subsystem or pathway that their identifiers have in BiGG, VMH, KEGG or MetaCyc, so a group may be only a fragment of its pathway.

1. phosphoenolpyruvate:D-arabinose-5-phosphate C-(1-carboxyvinyl)transferase (phosphate-hydrolysing, 2-carboxy-2-oxoethyl-forming) (rxn02331_c0), EC 2.5.1.55, 4.1.2.16
   H2O + Phosphoenolpyruvate + D-Arabinose5-phosphate -> Phosphate + 3-Deoxy-D-manno-octulosonate8-phosphate  (cytosol)
   KEGG R03254

2. 3-Deoxy-D-manno-octulosonate-8-phosphate 8-phosphohydrolase (rxn02404_c0), EC 3.1.3.45
   H2O + 3-Deoxy-D-manno-octulosonate8-phosphate -> Phosphate + KDO  (cytosol)
   KEGG R03350

3. CTP:3-deoxy-D-manno-octulosonate cytidylyltransferase (rxn02405_c0), EC 2.7.7.38
   CTP + KDO -> PPi + H+ + CMP-KDO  (cytosol)
   KEGG R03351

4. CMP-3-deoxy-D-manno-oct-2-ulosonate:lipid IVA 3-deoxy-D-manno-oct-2-ulosonate transferase (rxn03182_c0), EC 2.4.99.12
   CMP-KDO + Lipid IV(A) -> CMP + H+ + KDO-lipid IV(A)  (cytosol)
   KEGG R04658

5. CMP-3-deoxy-D-manno-oct-2-ulosonate:(KDO)-lipid IVA 3-deoxy-D-manno-oct-2-ulosonate transferase (rxn03439_c0), EC 2.4.99.13
   CMP-KDO + KDO-lipid IV(A) -> CMP + H+ + kdo2-lipid iva  (cytosol)
   KEGG R06285

6. Endotoxin Synthesis (lauroyl transferase) (rxn06865_c0), EC 2.3.1.-, 2.3.1.241
   kdo2-lipid iva + Dodecanoyl-ACP -> Lauroyl-KDO2-lipid IV(A) + ACP  (cytosol)
   KEGG R05146

7. Endotoxin Synthesis (myristoyl transferase) (rxn06848_c0), EC 2.3.1.-
   Lauroyl-KDO2-lipid IV(A) + Myristoyl-ACP -> kdo2-lipid a + ACP  (cytosol)
   KEGG R05075

8. (R)-3-Hydroxytetradecanoly-[acyl-carrier-protein]:UDP-N-acetyl-glucosamine 3-O-(3-hydroxytetradecanoyl)transferase (rxn06729_c0), EC 2.3.1.129
   UDP-N-acetylglucosamine + H+ + HMA -> UDP-3-O-(beta-hydroxymyristoyl)-N-acetylglucosamine + ACP  (cytosol)
   KEGG R04567

9. UDP-3-O-[(3R)-3-hydroxymyristoyl]-N-acetylglucosamine amidohydrolase (rxn03146_c0), EC 3.5.1.108
   H2O + UDP-3-O-(beta-hydroxymyristoyl)-N-acetylglucosamine -> Acetate + UDP-3-O-(beta-hydroxymyristoyl)-D-glucosamine  (cytosol)
   KEGG R04587

10. (3R)-3-hydroxymyristoyl-[acyl-carrier protein]:UDP-3-O-[(3R)-3-hydroxymyristoyl]-alpha-D-glucosamine N-acetyltransferase (rxn06723_c0), EC 2.3.1.191
   UDP-3-O-(beta-hydroxymyristoyl)-D-glucosamine + HMA -> UDP-2,3-bis(3-hydroxytetradecanoyl)glucosamine + ACP  (cytosol)
   KEGG R04550

11. UDP-2,3-bis[(3R)-3-hydroxymyristoyl]-alpha-D-glucosamine 2,3-bis[(3R)-3-hydroxymyristoyl]-beta-D-glucosaminyl 1-phosphate phosphohydrolase (rxn03130_c0), EC 3.6.1.54
   H2O + UDP-2,3-bis(3-hydroxytetradecanoyl)glucosamine -> 2 H+ + UMP + Lipid X  (cytosol)
   KEGG R04549

12. UDP-2,3-bis(3-hydroxytetradecanoyl)glucosamine:2,3-bis-(3-hydroxytetradecanoyl)-alpha-D-glucosaminyl-1-phosphate 2,3-bis(3-hydroxytetradecanoyl)-glucosaminyltransferase (rxn03159_c0), EC 2.4.1.182
   UDP-2,3-bis(3-hydroxytetradecanoyl)glucosamine + Lipid X -> UDP + Lipid A disaccharide  (cytosol)
   KEGG R04606

13. ATP:2,3,2',3'-tetrakis(3-hydroxytetradecanoyl)-D-glucosaminyl-beta-D-1,6-glucosaminyl-alpha-phosphate 4-O'-phosphotransferase (rxn03181_c0), EC 2.7.1.130
   ATP + Lipid A disaccharide -> ADP + H+ + Lipid IV(A)  (cytosol)
   KEGG R04657

14. D-glycero-beta-D-manno-heptose-7-phosphate aldose-ketose-isomerase (rxn03917_c0), EC 5.3.1.28
   Sedoheptulose7-phosphate -> D-Glycero-D-manno-heptose7-phosphate  (cytosol)
   KEGG R09768

15. ATP:D-glycero-beta-D-manno-heptose 7-phosphate 1-phosphotransferase (rxn03918_c0), EC 2.7.1.167
   ATP + D-Glycero-D-manno-heptose7-phosphate -> ADP + H+ + D-Glycero-D-manno-heptose1-7-bisphosphate  (cytosol)
   KEGG R05646

16. D-glycero-beta-D-manno-heptose 1,7-bisphosphate 7-phosphohydrolase (rxn03919_c0), EC 3.1.3.82
   H2O + D-Glycero-D-manno-heptose1-7-bisphosphate -> Phosphate + D-Glycero-D-manno-heptose1-phosphate  (cytosol)
   KEGG R05647

17. ATP:D-glycero-beta-D-manno-heptose 1-phosphate adenylyltransferase (rxn03916_c0), EC 2.7.7.70
   ATP + D-Glycero-D-manno-heptose1-phosphate -> PPi + ADP-D-glycero-D-manno-heptose  (cytosol)
   KEGG R05644

18. ADP-D-glycero-D-manno-heptose 6-epimerase (rxn03511_c0), EC 5.1.3.20
   ADP-D-glycero-D-manno-heptose -> ADP-L-glycero-D-manno-heptose  (cytosol)
   KEGG R05176